GCA_025147325.1 (dienerlab/2026_strain_course): PWY-8072
Organism: an organism or community that the file does not name
6 reactions and 2 genes.

- L-Alanine ⇌ D-Alanine in the cytosol. alanine racemase (EC 5.1.1.10, 5.1.1.1), encoded by CP102262_1_1297 or CP102262_1_70. KEGG R00401; MetaNetX MNXR95693.
- L-Glutamine ⇌ D-Glutamine in the cytosol. glutamine racemase (EC 5.1.1.10, 5.1.1.1), encoded by CP102262_1_1297 or CP102262_1_70. KEGG R00579; MetaNetX MNXR106589.
- L-Serine ⇌ D-Serine in the cytosol. serine racemase (EC 5.1.1.10, 5.1.1.1), encoded by CP102262_1_1297 or CP102262_1_70. KEGG R00589; MetaNetX MNXR104348.
- Ornithine ⇌ D-Ornithine in the cytosol. ornithine racemase (EC 5.1.1.10, 5.1.1.1), encoded by CP102262_1_1297 or CP102262_1_70. KEGG R00672; MetaNetX MNXR106636.
- L-Cysteine ⇌ D-Cysteine in the cytosol. 2-Amino-3-mercaptopropionic acid racemase (EC 5.1.1.10, 5.1.1.1), encoded by CP102262_1_1297 or CP102262_1_70. KEGG R00903; MetaNetX MNXR106740.
- L-Amino acid ⇌ D-Amino acid in the cytosol. amino-acid racemase (EC 5.1.1.10, 5.1.1.1), encoded by CP102262_1_1297 or CP102262_1_70. KEGG R01265; MetaNetX MNXR106895.

Genes: CP102262_1_1297, CP102262_1_70